Aminosugar metabolism in Escherichia coli KTE136
Subsystem of AGORA2 Escherichia coli KTE136, a genome-scale metabolic model of Escherichia coli KTE136, version 2.01. It holds 18 reactions and 35 genes.

- N-acetylneuraminate → N-acetyl-D-mannosamine + Pyruvate in the cytosol. N-Acetylneuraminate lyase (EC 4.1.3.3), encoded by (WP_000224721.1 or A1YO_RS04310) or (WP_000224721.1 or A1YO_RS04310).
- N-acetyl-D-mannosamine + ATP → N-acetyl-D-mannosamine 6-phosphate(2-) + ADP + H+ in the cytosol. N-Acetyl-D-Mannosamine Kinase (EC 2.7.1.60), encoded by A1YO_RS04325 or WP_000209027.1.
- N-acetyl-D-mannosamine 6-phosphate(2-) ⇌ N-acetyl-D-glucosamine 6-phosphate(2-) in the cytosol. N-acetylmannosamine 6-phosphate epimerase (EC 5.1.3.9), encoded by A1YO_RS04320 or WP_001261214.1 or A1YO_RS20090.
- N-acetyl-D-glucosamine 6-phosphate(2-) ⇌ N-Acetyl-D-glucosamine 1-phosphate in the cytosol. Phosphoacetylglucosamine Mutase (EC 5.4.2.3), encoded by WP_000816471.1 or WP_000090592.1 or A1YO_RS19570.
- N-Acetyl-D-glucosamine 1-phosphate + H+ + UTP → Diphosphate + UDP-N-acetyl-alpha-D-glucosamine(2-) in the cytosol. UDP-N-Acetylglucosamine Diphosphorylase (EC 2.7.7.23), encoded by 1182719.3.4228_5_4.peg.
- UDP-N-acetyl-alpha-D-glucosamine(2-) ⇌ UDP-N-acetyl-D-mannosamine in the cytosol. UDP-N-acetylglucosamine 2-epimerase (EC 5.1.3.14), encoded by A1YO_RS01375 or A1YO_RS10010 or WP_000866670.1 or WP_001598534.1.
- H2O + 2 NAD+ + UDP-N-acetyl-D-mannosamine → 3 H+ + 2 NADH + UDP-N-acetyl-D-mannosaminouronate in the cytosol. UDP-N-acetyl-D-mannosamine oxidoreductase (EC 1.1.1.336), encoded by WP_000006621.1 or A1YO_RS01370.
- H2O + UDP-N-acetyl-alpha-D-glucosamine(2-) ⇌ N-acetyl-D-mannosamine + H+ + UDP in the cytosol. UDP-N-acetyl-D-glucosamine 2-epimerase (Hydrolysis) (EC 3.2.1.183, 5.1.3.14, 5.1.3.7), encoded by A1YO_RS01375 or A1YO_RS10010 or WP_000866670.1 or WP_001598534.1.
- N-acetyl-D-mannosamine + phosphate ⇌ N-acetyl-D-mannosamine 6-phosphate(2-) + H2O in the cytosol. N-Acetyl-D-mannosamine 6-phosphate hydrolase, encoded by WP_001299673.1.
- UDP-N-acetyl-alpha-D-glucosamine(2-) ⇌ UDP-N-acetyl-D-galactosamine(2-) in the cytosol. UDP-N-Acetylglucosamine 4-Epimerase (EC 5.1.3.7), encoded by A1YO_RS16145 or (A1YO_RS09970 or A1YO_RS16145 or WP_001265438.1).
- (R)-3-Hydroxytetradecanoyl-[acyl-carrier protein] + UDP-N-acetyl-alpha-D-glucosamine(2-) ⇌ acyl carrier protein + UDP-3-O-(3-hydroxytetradecanoyl)-N-acetylglucosamine in the cytosol. UDP-N-acetylglucosamine acyltransferase (EC 2.3.1.129), encoded by A1YO_RS18610 or WP_000565966.1.
- Phosphoenolpyruvate + UDP-N-acetyl-alpha-D-glucosamine(2-) ⇌ phosphate + UDP-N-acetyl-3-O-(1-carboxyvinyl)-D-glucosamine in the cytosol. UDP-N-acetylglucosamine 1-carboxyvinyltransferase (EC 2.5.1.7), encoded by WP_000357259.1 or A1YO_RS04460.
- N-acetyl-D-glucosamine 6-phosphate(2-) + H2O → Acetate + D-Glucosamine 6-phosphate in the cytosol. N-Acetylglucosamine-6-Phosphate Deacetylase (EC 3.5.1.25), encoded by WP_001326138.1 or A1YO_RS16520 or WP_000271153.1.
- D-Glucosamine 6-phosphate + H2O → D-Fructose 6-phosphate + Ammonium in the cytosol. Glucosamine-6-Phosphate Deaminase (EC 3.5.99.6), encoded by WP_000766900.1 or WP_001237072.1 or A1YO_RS16515.
- D-Fructose 6-phosphate + L-glutamine → D-Glucosamine 6-phosphate + L-glutamate in the cytosol. Glutamine-Fructose-6-Phosphate Transaminase (EC 2.6.1.16), encoded by 1182719.3.4227.peg.
- N,N-diacetylchitobiose + H2O ⇌ 2 N-acetyl-D-glucosamine in the cytosol. Hexosaminidase (EC 3.2.1.52), encoded by WP_000529331.1.
- UDP-glucosamine ⇌ UDP-galactosamine in the cytosol. UDPglucosamine 4-epimerase, encoded by A1YO_RS09970 or A1YO_RS16145 or WP_001265438.1.
- ATP + D-Glucosamine → ADP + D-Glucosamine 6-phosphate + H+ in the cytosol. Hexokinase (D-Glucosamine:ATP) (EC 2.7.1.1, 2.7.1.8), encoded by A1YO_RS09375 or WP_001208134.1.

Genes: WP_000816471.1, WP_000090592.1, A1YO_RS19570, WP_000224721.1, A1YO_RS04310, WP_001326138.1, A1YO_RS16520, WP_000271153.1, WP_000529331.1, A1YO_RS04320, WP_001261214.1, A1YO_RS20090, A1YO_RS04325, WP_000209027.1, WP_001299673.1, A1YO_RS09970, A1YO_RS16145, WP_001265438.1, WP_000766900.1, WP_001237072.1, A1YO_RS16515, 1182719.3.4227.peg, A1YO_RS09375, WP_001208134.1, WP_000006621.1, A1YO_RS01370, A1YO_RS01375, A1YO_RS10010, WP_000866670.1, WP_001598534.1, A1YO_RS18610, WP_000565966.1, WP_000357259.1, A1YO_RS04460, 1182719.3.4228_5_4.peg